One subsystem of iIS312 (SBRG/bigg_models_data), a genome-scale metabolic model of an organism or community that the file does not name: 4 reactions and 4 genes.

1. arginase
   L Arginine + H2O → L Ornithine + Urea  (glycosome)
   Genes: TCDM_00553

2. Arginyl-tRNA synthetase, EC 6.1.1.19
   L Arginine + ATP C10H12N5O13P3 + tRNA Arg HOX → AMP C10H12N5O7P + L Arginyl tRNA Arg + Diphosphate  (cytosol)
   Genes: TCDM_04526

3. pyrroline-5-carboxylate reductase
   1 Pyrroline 5 carboxylate + 2 H+ + NADPH ⇌ NADP+ + pro DASH L c  (cytosol)
   Genes: TCDM_02525

4. Prolyl-tRNA synthetase, EC 6.1.1.15
   ATP C10H12N5O13P3 + pro DASH L c + tRNA Pro HOX → AMP C10H12N5O7P + Diphosphate + L Prolyl tRNA Pro  (cytosol)
   Genes: TCDM_05295

Genes: TCDM_00553, TCDM_04526, TCDM_05295, TCDM_02525

Subsystem: *Arginine and Proline Metabolism